# Carbon metabolism - Sinocyclocheilus grahami (golden-line barbel)
KEGG pathway sgh01200
Organism: Sinocyclocheilus grahami (golden-line barbel) (Eukaryotes > Animals > Fishes > Cypriniformes)
Derived from the reference map by orthology, which does not show that the pathway is active here.
Class: Pathway map

Carbon metabolism is the most basic aspect of life. This map presents an overall view of central carbon metabolism, where the number of carbons is shown for each compound denoted by a circle, excluding a cofactor (CoA, CoM, THF, or THMPT) that is replaced by an asterisk. The map contains carbon utilization pathways of glycolysis (map00010), pentose phosphate pathway (map00030), and citrate cycle (map00020), and six known carbon fixation pathways (map00710 and map00720) as well as some pathways of methane metabolism (map00680). The six carbon fixation pathways are: (1) reductive pentose phosphate cycle (Calvin cycle) in plants and cyanobacteria that perform oxygenic photosynthesis, (2) reductive citrate cycle in photosynthetic green sulfur bacteria and some chemolithoautotrophs, (3) 3-hydroxypropionate bi-cycle in photosynthetic green nonsulfur bacteria, two variants of 4-hydroxybutyrate pathways in Crenarchaeota called (4) hydroxypropionate-hydroxybutyrate cycle and (5) dicarboxylate-hydroxybutyrate cycle, and (6) reductive acetyl-CoA pathway in methanogenic bacteria.

Pentose phosphate pathway (Pentose phosphate cycle) (module M00004, complete in this genome):
(1) beta-D-Glucose 6-phosphate => D-Glucono-1,5-lactone 6-phosphate. beta-D-Glucose 6-phosphate + NADP+ <=> D-Glucono-1,5-lactone 6-phosphate + NADPH + H+ (R02736, EC 1.1.1.363, 1.1.1.49). Catalysed by glucose-6-phosphate 1-dehydrogenase: 107594481, g6pd (107594489), 107601313; hexose-6-phosphate dehydrogenase: h6pd (107555977). Alternatively: beta-D-Glucose 6-phosphate + NAD+ <=> D-Glucono-1,5-lactone 6-phosphate + NADH + H+ (R10907, EC 1.1.1.363). Catalysed by glucose-6-phosphate 1-dehydrogenase: 107594481, g6pd, 107601313.
(2) D-Glucono-1,5-lactone 6-phosphate => 6-Phospho-D-gluconate. D-Glucono-1,5-lactone 6-phosphate + H2O <=> 6-Phospho-D-gluconate (R02035, EC 3.1.1.31). Catalysed by 6-phosphogluconolactonase: pgls (107567243), 107579510; hexose-6-phosphate dehydrogenase: h6pd.
(3) 6-Phospho-D-gluconate => D-Ribulose 5-phosphate. 6-Phospho-D-gluconate + NADP+ <=> D-Ribulose 5-phosphate + CO2 + NADPH + H+ (R01528, EC 1.1.1.44). Catalysed by 6-phosphogluconate dehydrogenase: 107570752, 107586524. Alternatively: 6-Phospho-D-gluconate + NAD+ <=> D-Ribulose 5-phosphate + CO2 + NADH + H+ (R10221, EC 1.1.1.343). Catalysed by 6-phosphogluconate dehydrogenase: 107570752, 107586524.
(4) D-Ribulose 5-phosphate <=> D-Xylulose 5-phosphate (R01529, EC 5.1.3.1). Catalysed by ribulose-phosphate 3-epimerase: 107555029, rpe (107571730).
(5) From the product of step 3: D-Ribulose 5-phosphate <=> D-Ribose 5-phosphate. D-Ribose 5-phosphate <=> D-Ribulose 5-phosphate (R01056, EC 5.3.1.6). Catalysed by ribose 5-phosphate isomerase A: 107568642.
(6) D-Ribose 5-phosphate + D-Xylulose 5-phosphate <=> Sedoheptulose 7-phosphate + D-Glyceraldehyde 3-phosphate. Sedoheptulose 7-phosphate + D-Glyceraldehyde 3-phosphate <=> D-Ribose 5-phosphate + D-Xylulose 5-phosphate (R01641, EC 2.2.1.1). Catalysed by transketolase: 107568840, 107578334, 107582382, 107593428.
(7) Sedoheptulose 7-phosphate + D-Glyceraldehyde 3-phosphate <=> D-Erythrose 4-phosphate + D-Fructose 6-phosphate (R08575, EC 2.2.1.2). Catalysed by transaldolase: 107567494, taldo1 (107599753).
(8) D-Erythrose 4-phosphate + D-Xylulose 5-phosphate <=> D-Fructose 6-phosphate + D-Glyceraldehyde 3-phosphate. D-Fructose 6-phosphate + D-Glyceraldehyde 3-phosphate <=> D-Erythrose 4-phosphate + D-Xylulose 5-phosphate (R01067, EC 2.2.1.1). Catalysed by transketolase: 107568840, 107578334, 107582382, 107593428.
(9) D-Fructose 6-phosphate <=> alpha-D-Glucose 6-phosphate. alpha-D-Glucose 6-phosphate <=> D-Fructose 6-phosphate (R13199, EC 5.3.1.9). Catalysed by glucose-6-phosphate isomerase: 107555683, gpi (107570021).
(10) alpha-D-Glucose 6-phosphate <=> beta-D-Glucose 6-phosphate (R02739, EC 5.3.1.9). Catalysed by glucose-6-phosphate isomerase: 107555683, gpi.

Glycolysis (Embden-Meyerhof pathway), glucose => pyruvate (module M00001, complete in this genome):
(1) alpha-D-Glucose => alpha-D-Glucose 6-phosphate. ATP + alpha-D-Glucose <=> ADP + alpha-D-Glucose 6-phosphate (R01786, EC 2.7.1.1, 2.7.1.2). Catalysed by hexokinase: hkdc1 (107563038), 107563061, 107576813, hk2 (107599625), 107601780, 107601832; glucokinase: gck (107550933), 107554418. Alternatively: alpha-D-Glucose + ADP <=> alpha-D-Glucose 6-phosphate + AMP (R09085, EC 2.7.1.147). Catalysed by ADP-dependent glucokinase: adpgk (107549595), 107569355, adpgk2 (107586599), 107589623.
(2) alpha-D-Glucose 6-phosphate <=> D-Fructose 6-phosphate. Reaction R13199 (107555683, gpi), as in step 9 of module M00004.
(3) D-Fructose 6-phosphate => D-Fructose 1,6-bisphosphate. ATP + D-Fructose 6-phosphate <=> ADP + D-Fructose 1,6-bisphosphate (R00756, EC 2.7.1.11). Catalysed by 6-phosphofructokinase 1: 107557568, pfkma (107563631), 107564579, pfkla (107567717), pfkp (107569270), 107571503, 107572986, 107582696, pfkmb (107585122), 107588098.
(4) D-Fructose 1,6-bisphosphate <=> Glycerone phosphate + D-Glyceraldehyde 3-phosphate (R01068, EC 4.1.2.13). Catalysed by fructose-bisphosphate aldolase, class I: aldob (107557687), aldoab (107562009), 107581735, 107581922, aldoca (107582599), 107587231, 107588335.
(5) Glycerone phosphate <=> D-Glyceraldehyde 3-phosphate. D-Glyceraldehyde 3-phosphate <=> Glycerone phosphate (R01015, EC 5.3.1.1). Catalysed by triosephosphate isomerase (TIM): tpi1b (107549487), 107549875, 107563024, 107598442.
(6) D-Glyceraldehyde 3-phosphate <=> 3-Phospho-D-glyceroyl phosphate. D-Glyceraldehyde 3-phosphate + Orthophosphate + NAD+ <=> 3-Phospho-D-glyceroyl phosphate + NADH + H+ (R01061, EC 1.2.1.12). Catalysed by glyceraldehyde 3-phosphate dehydrogenase (phosphorylating): 107550818, gapdh (107596669).
(7) 3-Phospho-D-glyceroyl phosphate <=> 3-Phospho-D-glycerate. ATP + 3-Phospho-D-glycerate <=> ADP + 3-Phospho-D-glyceroyl phosphate (R01512, EC 2.7.2.3). Catalysed by phosphoglycerate kinase: 107578280, pgk1 (107587214).
(8) 3-Phospho-D-glycerate <=> 2-Phospho-D-glycerate. 2-Phospho-D-glycerate <=> 3-Phospho-D-glycerate (R01518, EC 5.4.2.11). Catalysed by 2,3-bisphosphoglycerate-dependent phosphoglycerate mutase: 107548630, pgam1a (107588608), 107589268, 107591714, pgam1b (107598490).
(9) 2-Phospho-D-glycerate <=> Phosphoenolpyruvate. 2-Phospho-D-glycerate <=> Phosphoenolpyruvate + H2O (R00658, EC 4.2.1.11). Catalysed by enolase 1/2/3: 107549876, 107563022, 107568188, eno3 (107573930), 107575564, 107584483, eno1a (107591100), 107593367; enolase 4: 107553109, eno4 (107583639).
(10) Phosphoenolpyruvate => Pyruvate. ATP + Pyruvate <=> ADP + Phosphoenolpyruvate (R00200, EC 2.7.1.40). Catalysed by pyruvate kinase: 107553360, 107570801, 107573699, pkma (107595343), 107598826.

Citrate cycle (TCA cycle, Krebs cycle) (module M00009, complete in this genome):
(1) Acetyl-CoA + Oxaloacetate <=> Citrate. Citrate + CoA <=> Acetyl-CoA + H2O + Oxaloacetate (R00351, EC 2.3.3.1). Catalysed by citrate synthase: cs (107594000), 107599367.
(2) Citrate => Isocitrate. Citrate <=> cis-Aconitate + H2O (R01325, EC 4.2.1.3). Catalysed by aconitate hydratase: 107554054, 107559949, 107584097, 107601170. Then: Isocitrate <=> cis-Aconitate + H2O (R01900, EC 4.2.1.3). Catalysed by aconitate hydratase: 107554054, 107559949, 107584097, 107601170. Alternatively: Citrate <=> Isocitrate (R01324, EC 4.2.1.3). Catalysed by aconitate hydratase: 107554054, 107559949, 107584097, 107601170.
(3) Isocitrate => 2-Oxoglutarate. Isocitrate + NADP+ <=> Oxalosuccinate + NADPH + H+ (R01899, EC 1.1.1.42). Catalysed by isocitrate dehydrogenase: 107551447, idh1 (107551952), idh2 (107556257), 107598166. Then: Oxalosuccinate <=> 2-Oxoglutarate + CO2 (R00268, EC 1.1.1.42). Catalysed by isocitrate dehydrogenase: 107551447, idh1, idh2, 107598166. Alternatively: Isocitrate + NADP+ <=> 2-Oxoglutarate + CO2 + NADPH + H+ (R00267, EC 1.1.1.42). Catalysed by isocitrate dehydrogenase: 107551447, idh1, idh2, 107598166. Alternatively: Isocitrate + NAD+ <=> 2-Oxoglutarate + CO2 + NADH + H+ (R00709, EC 1.1.1.41). Catalysed by isocitrate dehydrogenase (NAD+): idh3b (107548787), 107560866, 107575107, 107579547, 107591068, 107593912, 107595681, idh3a (107598842).
(4) 2-Oxoglutarate + Enzyme N6-(lipoyl)lysine => [Dihydrolipoyllysine-residue succinyltransferase] S-succinyldihydrolipoyllysine. 2-Oxoglutarate + Thiamin diphosphate <=> 3-Carboxy-1-hydroxypropyl-ThPP + CO2 (R00621, EC 1.2.4.2). Catalysed by 2-oxoglutarate dehydrogenase E1 component: ogdhb (107554543), ogdha (107566960), 107585351, ogdhl (107588648), 107588948, 107591944. Then: 3-Carboxy-1-hydroxypropyl-ThPP + Enzyme N6-(lipoyl)lysine <=> [Dihydrolipoyllysine-residue succinyltransferase] S-succinyldihydrolipoyllysine + Thiamin diphosphate (R03316, EC 1.2.4.2). Catalysed by 2-oxoglutarate dehydrogenase E1 component: ogdhb, ogdha, 107585351, ogdhl, 107588948, 107591944. Alternatively: 2-Oxoglutarate + Enzyme N6-(lipoyl)lysine <=> [Dihydrolipoyllysine-residue succinyltransferase] S-succinyldihydrolipoyllysine + CO2 (R01700, EC 1.2.4.2). Catalysed by 2-oxoglutarate dehydrogenase E1 component: ogdhb, ogdha, 107585351, ogdhl, 107588948, 107591944.
(5) [Dihydrolipoyllysine-residue succinyltransferase] S-succinyldihydrolipoyllysine => Succinyl-CoA + Enzyme N6-(dihydrolipoyl)lysine. Succinyl-CoA + Enzyme N6-(dihydrolipoyl)lysine <=> CoA + [Dihydrolipoyllysine-residue succinyltransferase] S-succinyldihydrolipoyllysine (R02570, EC 2.3.1.61). Catalysed by 2-oxoglutarate dehydrogenase E2 component (dihydrolipoamide succinyltransferase): 107554778, dlst (107563611).
(6) Enzyme N6-(dihydrolipoyl)lysine => Enzyme N6-(lipoyl)lysine. Enzyme N6-(dihydrolipoyl)lysine + NAD+ <=> Enzyme N6-(lipoyl)lysine + NADH + H+ (R07618, EC 1.8.1.4). Catalysed by dihydrolipoyl dehydrogenase: 107575708, 107576250, 107598889.
(7) Succinyl-CoA <=> Succinate. GTP + Succinate + CoA <=> GDP + Orthophosphate + Succinyl-CoA (R00432, EC 6.2.1.4). Catalysed by succinyl-CoA synthetase alpha subunit: suclg1 (107556802), 107578564; succinyl-CoA synthetase beta subunit: suclg2 (107557774), sucla2 (107581356), 107584790. Alternatively: ITP + Succinate + CoA <=> IDP + Orthophosphate + Succinyl-CoA (R00727, EC 6.2.1.4). Catalysed by succinyl-CoA synthetase alpha subunit: suclg1, 107578564; succinyl-CoA synthetase beta subunit: suclg2, sucla2, 107584790.
(8) Succinate <=> Fumarate. Quinone + Succinate <=> Hydroquinone + Fumarate (R02164, EC 1.3.5.1). Catalysed by succinate dehydrogenase (ubiquinone) flavoprotein subunit: sdha (107566633), 107574295, 107578004; succinate dehydrogenase (ubiquinone) iron-sulfur subunit: sdhb (107573137), 107591143, 107593926; succinate dehydrogenase (ubiquinone) cytochrome b560 subunit: 107557876, 107600074; succinate dehydrogenase (ubiquinone) membrane anchor subunit: 107577886, 107586238, sdhda (107598448), 107601715.
(9) Fumarate <=> (S)-Malate. (S)-Malate <=> Fumarate + H2O (R01082, EC 4.2.1.2). Catalysed by fumarate hydratase, class II: 107595190, fh (107597754).
(10) (S)-Malate <=> Oxaloacetate. (S)-Malate + NAD+ <=> Oxaloacetate + NADH + H+ (R00342, EC 1.1.1.37). Catalysed by malate dehydrogenase: 107577772, 107583187, mdh1ab (107583563), 107594420; malate dehydrogenase: 107577591, mdh2 (107588934).

Glycine cleavage system (module M00621, complete in this genome):
(1) Glycine + Lipoylprotein <=> [Protein]-S8-aminomethyldihydrolipoyllysine + CO2 (R03425, EC 1.4.4.2). Catalysed by glycine cleavage system P protein (glycine dehydrogenase): gldc (107567133).
(2) [Protein]-S8-aminomethyldihydrolipoyllysine + Tetrahydrofolate <=> Dihydrolipoylprotein + 5,10-Methylenetetrahydrofolate + Ammonia (R04125, EC 2.1.2.10). Catalysed by glycine cleavage system T protein (aminomethyltransferase): 107556472, amt (107591786).
(3) Dihydrolipoylprotein => Lipoylprotein. Dihydrolipoylprotein + NAD+ <=> Lipoylprotein + NADH + H+ (R03815, EC 1.8.1.4). Catalysed by dihydrolipoyl dehydrogenase: 107575708, 107576250, 107598889.
(4) From the substrate of step 2: Glycine + Tetrahydrofolate => Ammonia + 5,10-Methylenetetrahydrofolate. Glycine + Tetrahydrofolate + NAD+ <=> 5,10-Methylenetetrahydrofolate + Ammonia + CO2 + NADH + H+ (R01221, EC 1.4.1.27). Catalysed by glycine cleavage system P protein (glycine dehydrogenase): gldc; dihydrolipoyl dehydrogenase: 107575708, 107576250, 107598889; glycine cleavage system T protein (aminomethyltransferase): 107556472, amt; glycine cleavage system H protein: 107552984, 107564915, 107584745, 107600162.

Serine biosynthesis, glycerate-3P => serine (module M00020, complete in this genome):
(1) 3-Phospho-D-glycerate => 3-Phosphonooxypyruvate. 3-Phospho-D-glycerate + NAD+ <=> 3-Phosphonooxypyruvate + NADH + H+ (R01513, EC 1.1.1.95). Catalysed by D-3-phosphoglycerate dehydrogenase / 2-oxoglutarate reductase: phgdh (107564133).
(2) 3-Phosphonooxypyruvate => O-Phospho-L-serine. O-Phospho-L-serine + 2-Oxoglutarate <=> 3-Phosphonooxypyruvate + L-Glutamate (R04173, EC 2.6.1.52). Catalysed by phosphoserine aminotransferase: psat1 (107548526), 107556046.
(3) O-Phospho-L-serine => L-Serine. O-Phospho-L-serine + H2O <=> L-Serine + Orthophosphate (R00582, EC 3.1.3.3). Catalysed by phosphoserine phosphatase: psph (107562771).

Propanoyl-CoA metabolism, propanoyl-CoA => succinyl-CoA (module M00741, complete in this genome):
(1) Propanoyl-CoA => (S)-Methylmalonyl-CoA. ATP + Propanoyl-CoA + HCO3- <=> ADP + Orthophosphate + (S)-Methylmalonyl-CoA (R01859, EC 6.4.1.3). Catalysed by propionyl-CoA carboxylase alpha subunit: pcca (107588820); propionyl-CoA carboxylase beta subunit: pccb (107550605), 107586043.
(2) (S)-Methylmalonyl-CoA => (R)-Methylmalonyl-CoA. (R)-Methylmalonyl-CoA <=> (S)-Methylmalonyl-CoA (R02765, EC 5.1.99.1). Catalysed by methylmalonyl-CoA/ethylmalonyl-CoA epimerase: 107585993, 107595079.
(3) (R)-Methylmalonyl-CoA <=> Succinyl-CoA (R00833, EC 5.4.99.2). Catalysed by methylmalonyl-CoA mutase: 107600108, mmut (107603104).

Reductive pentose phosphate cycle (Calvin cycle) (module M00165, partly present):
(1) CO2 + D-Ribulose 1,5-bisphosphate => 3-Phospho-D-glycerate. Reaction R00024. No gene is listed for this step.
(2) 3-Phospho-D-glycerate <=> 3-Phospho-D-glyceroyl phosphate. Reaction R01512 (107578280, pgk1), as in step 7 of module M00001.
(3) 3-Phospho-D-glyceroyl phosphate <=> D-Glyceraldehyde 3-phosphate. Reaction R01061 (107550818, gapdh), as in step 6 of module M00001.
(4) D-Glyceraldehyde 3-phosphate <=> Glycerone phosphate. Reaction R01015 (tpi1b, 107549875, 107563024, 107598442), as in step 5 of module M00001.
(5) D-Glyceraldehyde 3-phosphate + Glycerone phosphate <=> D-Fructose 1,6-bisphosphate. Reaction R01068 (aldob, aldoab, 107581735, 107581922, aldoca, 107587231, 107588335), as in step 4 of module M00001.
(6) D-Fructose 1,6-bisphosphate => D-Fructose 6-phosphate. D-Fructose 1,6-bisphosphate + H2O <=> D-Fructose 6-phosphate + Orthophosphate (R00762, EC 3.1.3.11). Catalysed by fructose-1,6-bisphosphatase I: 107557612, fbp1a (107557613), 107558021, 107558028, 107596168, 107596723.
(7) D-Fructose 6-phosphate + D-Glyceraldehyde 3-phosphate <=> D-Erythrose 4-phosphate + D-Xylulose 5-phosphate. Reaction R01067 (107568840, 107578334, 107582382, 107593428), as in step 8 of module M00004.
(8) D-Erythrose 4-phosphate + Glycerone phosphate => Sedoheptulose 1,7-bisphosphate. Sedoheptulose 1,7-bisphosphate <=> Glycerone phosphate + D-Erythrose 4-phosphate (R01829, EC 4.1.2.13). Catalysed by fructose-bisphosphate aldolase, class I: aldob, aldoab, 107581735, 107581922, aldoca, 107587231, 107588335.
(9) From the product of step 7: D-Erythrose 4-phosphate + D-Fructose 6-phosphate <=> Sedoheptulose 7-phosphate + D-Glyceraldehyde 3-phosphate. Reaction R08575 (107567494, taldo1), as in step 7 of module M00004.
(10) From the product of step 8: Sedoheptulose 1,7-bisphosphate => Sedoheptulose 7-phosphate. Reaction R01845. No gene is listed for this step.
(11) Sedoheptulose 7-phosphate + D-Glyceraldehyde 3-phosphate <=> D-Ribose 5-phosphate + D-Xylulose 5-phosphate. Reaction R01641 (107568840, 107578334, 107582382, 107593428), as in step 6 of module M00004.
(12) D-Ribose 5-phosphate <=> D-Ribulose 5-phosphate. Reaction R01056 (107568642), as in step 5 of module M00004.
(13) From the product of step 11: D-Xylulose 5-phosphate <=> D-Ribulose 5-phosphate. Reaction R01529 (107555029, rpe), as in step 4 of module M00004.
(14) D-Ribulose 5-phosphate => D-Ribulose 1,5-bisphosphate. Reaction R01523. No gene is listed for this step.

Photorespiration (module M00532, partly present):
(1) D-Ribulose 1,5-bisphosphate => 2-Phosphoglycolate + 3-Phospho-D-glycerate. Reaction R03140. No gene is listed for this step.
(2) 2-Phosphoglycolate => Glycolate. 2-Phosphoglycolate + H2O <=> Glycolate + Orthophosphate (R01334, EC 3.1.3.18). Catalysed by phosphoglycolate phosphatase: 107584220, 107594223.
(3) Glycolate + Oxygen <=> Glyoxylate + Hydrogen peroxide (R00475, EC 1.1.3.15). Catalysed by (S)-2-hydroxy-acid oxidase: 107552893, 107569314, hao1 (107594094), 107597376.
(4) Hydrogen peroxide => Oxygen. 2 Hydrogen peroxide <=> Oxygen + 2 H2O (R00009, EC 1.11.1.6). Catalysed by catalase: cat (107560000), 107573156, 107577507.
(5) From the product of step 3: Glyoxylate + L-Glutamate => 2-Oxoglutarate + Glycine. Glycine + 2-Oxoglutarate <=> Glyoxylate + L-Glutamate (R00372, EC 2.6.1.44). Catalysed by alanine-glyoxylate transaminase / (R)-3-amino-2-methylpropionate-pyruvate transaminase: agxt2 (107600890); alanine-glyoxylate transaminase / serine-glyoxylate transaminase / serine-pyruvate transaminase: 107552266, 107585700, 107589852.
  Alternative to step 5: Glyoxylate => Glycine. L-Alanine + Glyoxylate <=> Pyruvate + Glycine (R00369, EC 2.6.1.44). Catalysed by alanine-glyoxylate transaminase / (R)-3-amino-2-methylpropionate-pyruvate transaminase: agxt2; alanine-glyoxylate transaminase / serine-glyoxylate transaminase / serine-pyruvate transaminase: 107552266, 107585700, 107589852.
(6) Glycine => L-Serine. 5,10-Methylenetetrahydrofolate + Glycine + H2O <=> Tetrahydrofolate + L-Serine (R00945, EC 2.1.2.1). Catalysed by glycine hydroxymethyltransferase: 107556725, 107558142, shmt1 (107581728).
(7) L-Serine + Glyoxylate <=> Hydroxypyruvate + Glycine (R00588, EC 2.6.1.45). Catalysed by alanine-glyoxylate transaminase / serine-glyoxylate transaminase / serine-pyruvate transaminase: 107552266, 107585700, 107589852.
(8) Hydroxypyruvate => D-Glycerate. Reaction R01388 or R01392. No gene is listed for this step.
(9) D-Glycerate => 3-Phospho-D-glycerate. Reaction R01514. No gene is listed for this step.
(10) From the product of step 7: Glycine => Ammonia. Reaction R01221 (gldc, 107575708, 107576250, 107598889, 107556472, amt, 107552984, 107564915, 107584745, 107600162), as in step 4 of module M00621.

Malonate semialdehyde pathway, propanoyl-CoA => acetyl-CoA (module M00013, partly present):
(1) Propanoyl-CoA => Propenoyl-CoA. Electron-transferring flavoprotein + Propanoyl-CoA <=> Reduced electron-transferring flavoprotein + Propenoyl-CoA (R04432, EC 1.3.8.1). Catalysed by butyryl-CoA dehydrogenase: 107567748, 107589029. Alternatively: Propanoyl-CoA + Oxygen <=> Propenoyl-CoA + Hydrogen peroxide (R12356, EC 1.3.3.6). Catalysed by acyl-CoA oxidase: acox1 (107561335), acox3 (107597901).
(2) Propenoyl-CoA => 3-Hydroxypropionyl-CoA. 3-Hydroxypropionyl-CoA <=> Propenoyl-CoA + H2O (R03045, EC 4.2.1.17). Catalysed by enoyl-CoA hydratase: echs1 (107552936), 107601864.
(3) 3-Hydroxypropionyl-CoA => 3-Hydroxypropanoate. 3-Hydroxypropanoate + CoA <=> 3-Hydroxypropionyl-CoA + H2O (R03158, EC 3.1.2.4). Catalysed by 3-hydroxyisobutyryl-CoA hydrolase: hibch (107565011), 107602132.
(4) 3-Hydroxypropanoate => 3-Oxopropanoate. Reaction R01608. No gene is listed for this step.
(5) 3-Oxopropanoate => Acetyl-CoA. 3-Oxopropanoate + CoA + NAD+ <=> Acetyl-CoA + CO2 + NADH + H+ (R00705, EC 1.2.1.18, 1.2.1.27). Catalysed by malonate-semialdehyde dehydrogenase (acetylating) / methylmalonate-semialdehyde dehydrogenase: 107559872, 107586880. Alternatively: 3-Oxopropanoate + CoA + NADP+ <=> Acetyl-CoA + CO2 + NADPH + H+ (R00706, EC 1.2.1.18). Catalysed by malonate-semialdehyde dehydrogenase (acetylating) / methylmalonate-semialdehyde dehydrogenase: 107559872, 107586880.

C4-dicarboxylic acid cycle, NAD - malic enzyme type (module M00171, partly present):
(1) Phosphoenolpyruvate => Oxaloacetate. Reaction R00345. No gene is listed for this step.
(2) Oxaloacetate <=> L-Aspartate. L-Aspartate + 2-Oxoglutarate <=> Oxaloacetate + L-Glutamate (R00355, EC 2.6.1.1). Catalysed by aspartate aminotransferase, cytoplasmic: got1l1 (107569578), 107586067, 107601049; aspartate aminotransferase, mitochondrial: 107557508, 107583854, 107596461, got2a (107596935).
(3) L-Aspartate <=> Oxaloacetate. Reaction R00355 (got1l1, 107586067, 107601049, 107557508, 107583854, 107596461, got2a), as in step 2 of module M00171.
(4) Oxaloacetate <=> (S)-Malate. Reaction R00342 (107577772, 107583187, mdh1ab, 107594420, 107577591, mdh2), as in step 10 of module M00009.
(5) (S)-Malate <=> Pyruvate. (S)-Malate + NAD+ <=> Pyruvate + CO2 + NADH + H+ (R00214, EC 1.1.1.38). Catalysed by malate dehydrogenase (oxaloacetate-decarboxylating): 107557577, me2 (107594548).
(6) Pyruvate <=> L-Alanine. L-Alanine + 2-Oxoglutarate <=> Pyruvate + L-Glutamate (R00258, EC 2.6.1.2). Catalysed by alanine transaminase: 107556750, 107565526, gptl (107567017), 107579194, 107591029, gpt2 (107598690), 107599855.
(7) L-Alanine <=> Pyruvate. Reaction R00258 (107556750, 107565526, gptl, 107579194, 107591029, gpt2, 107599855), as in step 6 of module M00171.
(8) Pyruvate => Phosphoenolpyruvate. Reaction R00206. No gene is listed for this step.

Further reactions:
  Crotonoyl-CoA <=> (S)-3-Hydroxybutanoyl-CoA. (S)-3-Hydroxybutanoyl-CoA <=> Crotonoyl-CoA + H2O (R03026, EC 4.2.1.17). Catalysed by enoyl-CoA hydratase: echs1, 107601864.
  Acetoacetyl-CoA <=> Acetyl-CoA. 2 Acetyl-CoA <=> CoA + Acetoacetyl-CoA (R00238, EC 2.3.1.9). Catalysed by acetyl-CoA C-acetyltransferase: 107549121, 107565255, acat1 (107583377), 107601581.
  (2S)-Ethylmalonyl-CoA <=> (2R)-Ethylmalonyl-CoA (R09979, EC 5.1.99.1). Catalysed by methylmalonyl-CoA/ethylmalonyl-CoA epimerase: 107585993, 107595079.
  Pyruvate => Oxaloacetate. ATP + Pyruvate + HCO3- <=> ADP + Orthophosphate + Oxaloacetate (R00344, EC 6.4.1.1). Catalysed by pyruvate carboxylase: pcxa (107548233), 107559404, 107575801, pcxb (107583287).
  D-Glycerate => 2-Phospho-D-glycerate. D-Glycerate + ATP <=> 2-Phospho-D-glycerate + ADP (R08572, EC 2.7.1.165). Catalysed by glycerate 2-kinase: 107552647, glyctk (107584466).
  Acetate => Acetyl-CoA. ATP + Acetate + CoA <=> AMP + Diphosphate + Acetyl-CoA (R00235, EC 6.2.1.1). Catalysed by acetyl-CoA synthetase: 107551550, 107559859, acss2l (107569626), 107582826, 107590870, 107596269.
  Glycerone => Glycerone phosphate. ATP + Glycerone <=> ADP + Glycerone phosphate (R01011, EC 2.7.1.29). Catalysed by triose/dihydroxyacetone kinase / FAD-AMP lyase (cyclizing): tkfc (107595319).
  (S)-Malate <=> Pyruvate + CO2. (S)-Malate + NADP+ <=> Pyruvate + CO2 + NADPH + H+ (R00216, EC 1.1.1.40). Catalysed by malate dehydrogenase (oxaloacetate-decarboxylating)(NADP+): 107587764, me3 (107595810), 107597132, 107597567.
  D-Ribose 5-phosphate <=> 5-Phospho-alpha-D-ribose 1-diphosphate. ATP + D-Ribose 5-phosphate <=> AMP + 5-Phospho-alpha-D-ribose 1-diphosphate (R01049, EC 2.7.6.1). Catalysed by ribose-phosphate pyrophosphokinase: 107565138, 107569609, 107580432, 107592351, 107597240.
  2-Oxoglutarate <=> L-Glutamate. L-Glutamate + NADP+ + H2O <=> 2-Oxoglutarate + Ammonia + NADPH + H+ (R00248, EC 1.4.1.3). Catalysed by glutamate dehydrogenase (NAD(P)+): 107550058, 107563055, 107582816, 107601820.
  Pyruvate => Acetyl-CoA. Pyruvate + CoA + NAD+ <=> Acetyl-CoA + CO2 + NADH + H+ (R00209, EC 1.2.1.104). Catalysed by pyruvate dehydrogenase E1 component subunit alpha: 107586777, 107592287, 107599948; pyruvate dehydrogenase E1 component subunit beta: 107586915, pdhb (107593072); dihydrolipoyl dehydrogenase: 107575708, 107576250, 107598889; pyruvate dehydrogenase E2 component (dihydrolipoyllysine-residue acetyltransferase): dlat (107551651), 107603285.
  Butanoyl-CoA => Crotonoyl-CoA. Butanoyl-CoA + FAD <=> FADH2 + Crotonoyl-CoA (R01175, EC 1.3.3.6, 1.3.8.1). Catalysed by acyl-CoA oxidase: acox1, acox3; butyryl-CoA dehydrogenase: 107567748, 107589029.
  2-Oxoglutarate => Succinyl-CoA. 2-Oxoglutarate + CoA + NAD+ <=> Succinyl-CoA + CO2 + NADH + H+ (R08549, EC 1.2.1.105). Catalysed by 2-oxoglutarate dehydrogenase E1 component: ogdhb, ogdha, 107585351, ogdhl, 107588948, 107591944; dihydrolipoyl dehydrogenase: 107575708, 107576250, 107598889; 2-oxoglutarate dehydrogenase E2 component (dihydrolipoamide succinyltransferase): 107554778, dlst.
  alpha-D-Glucose 6-phosphate <=> beta-D-Fructose 6-phosphate (R02740, EC 5.3.1.9). Catalysed by glucose-6-phosphate isomerase: 107555683, gpi.
  L-Serine => Ammonia + Pyruvate. L-Serine <=> Pyruvate + Ammonia (R00220, EC 4.3.1.17, 4.3.1.19). Catalysed by threonine dehydratase: 107570737; L-serine/L-threonine ammonia-lyase: 107564965, 107583668.
  Ammonia => Carbamoyl phosphate. 2 ATP + Ammonia + CO2 + H2O <=> 2 ADP + Orthophosphate + Carbamoyl phosphate (R00149, EC 6.3.4.16). Catalysed by carbamoyl-phosphate synthase (ammonia): cps1 (107555908).
  Formaldehyde => Formate. S-Formylglutathione + H2O <=> Formate + Glutathione (R00527, EC 3.1.2.12). Catalysed by S-formylglutathione hydrolase: esd (107555850), 107601075.
  Formaldehyde => Formate. S-(Hydroxymethyl)glutathione + NAD+ <=> S-Formylglutathione + NADH + H+ (R06983, EC 1.1.1.284). Catalysed by S-(hydroxymethyl)glutathione dehydrogenase / alcohol dehydrogenase: 107554447, 107556900, 107570448, 107585225, adh5 (107586060), 107602555, adh5l (107602563).
  D-Glucono-1,5-lactone => D-Gluconic acid. D-Glucono-1,5-lactone + H2O <=> D-Gluconic acid (R01519, EC 3.1.1.17). Catalysed by gluconolactonase: 107581344, 107584804.

Modules complete in this genome:
  Serine biosynthesis, glycerate-3P => serine (M00020)
  Citrate cycle, first carbon oxidation, oxaloacetate => 2-oxoglutarate (M00010)
  Citrate cycle, second carbon oxidation, 2-oxoglutarate => oxaloacetate (M00011)
  Glycolysis, core module involving three-carbon compounds (M00002)
  Pentose phosphate pathway (Pentose phosphate cycle) (M00004)
  PRPP biosynthesis, ribose-5P => PRPP (M00005)
  Pentose phosphate pathway, oxidative phase, glucose-6P => ribulose-5P (M00006)
  Glycolysis (Embden-Meyerhof pathway), glucose => pyruvate (M00001)
  Pentose phosphate pathway, non-oxidative phase, fructose-6P => ribose-5P (M00007)
  Citrate cycle (TCA cycle, Krebs cycle) (M00009)
  Propanoyl-CoA metabolism, propanoyl-CoA => succinyl-CoA (M00741)
  Glycine cleavage system (M00621)
  Pyruvate oxidation, pyruvate => acetyl-CoA (M00307)
